EMBL GEMs Streptomyces tsukubensis NRRL18488: Pyruvate metabolism
Organism: Streptomyces tsukubensis NRRL18488
9 reactions and 9 genes.
The model file names no subsystems; reactions are grouped by the subsystem or pathway that their identifiers have in BiGG, VMH, KEGG or MetaCyc, so a group may be only a fragment of its pathway.

reaction | equation | compartment | EC | gene rule | PMID
Acetate kinase | Acetate + ATP <=> Acetyl phosphate + ADP | cytosol | 2.7.2.15 | B7R87_RS23540 | -
Phosphotransacetylase | Acetyl-CoA + Phosphate <=> Acetyl phosphate + CoA | cytosol | 2.3.1.8 | pta | -
Acetyl-CoA synthetase | Acetate + ATP + CoA => Acetyl-CoA + AMP + Diphosphate | cytosol | 6.2.1.1 | acs or WP_078902434.1 | -
Alcohol dehydrogenase (ethanol) | Ethanol + NAD+ <=> Acetaldehyde + H+ + NADH | cytosol | 1.1.1.71 | B7R87_RS30325 or B7R87_RS13010 | -
Aldose reductase (acetol) | Acetol + H+ + NADPH => (S)-Propane-1,2-diol + NADP+ | cytosol | - | WP_078902028.1 | -
D-Lactaldehyde NAD+ oxidoreductase (glutathione-formylating) | Reduced glutathione + D-Lactaldehyde + NAD+ <=> H+ + (R)-S-Lactoylglutathione + NADH | cytosol | - | B7R87_RS13010 | -
D-lactate dehydrogenase | D-Lactate + NAD+ <=> H+ + NADH + Pyruvate | cytosol | 1.1.1.28 | B7R87_RS07060 | -
Pyruvate decarboxylase | H+ + Pyruvate => Acetaldehyde + CO2 | cytosol | 4.1.1.1 | B7R87_RS13010 | -
Oxaloacetate decarboxylase | H+ + Oxaloacetate => CO2 + Pyruvate | cytosol | 4.1.1.3 | eda | -

Genes: B7R87_RS23540, acs, WP_078902434.1, B7R87_RS30325, B7R87_RS13010, WP_078902028.1, B7R87_RS07060, eda, pta